# Metabolic pathways - Klebsiella oxytoca CAV1374 (part 1 of 11)
KEGG pathway koc01100
Organism: Klebsiella oxytoca CAV1374 (Prokaryotes > Bacteria > Enterobacteria > Klebsiella)
Projected from a reference pathway through KEGG orthologs, so not all of it need apply to this organism.
Class: Pathway map

[Fatty acid biosynthesis, elongation (module M00083, complete in this genome)]
(1) Acetyl-[acyl-carrier protein] + Malonyl-[acyl-carrier protein] <=> Acetoacetyl-[acp]. Acetyl-[acyl-carrier protein] + Malonyl-[acyl-carrier protein] <=> Acetoacetyl-[acp] + CO2 + Acyl-carrier protein (R04355, EC 2.3.1.179, 2.3.1.41). Catalysed by 3-oxoacyl-[acyl-carrier-protein] synthase I: AB185_15510; 3-oxoacyl-[acyl-carrier-protein] synthase II: AB185_05655, AB185_13025, AB185_24825.
(2) Acetoacetyl-[acp] <=> (3R)-3-Hydroxybutanoyl-[acyl-carrier protein]. (3R)-3-Hydroxybutanoyl-[acyl-carrier protein] + NADP+ <=> Acetoacetyl-[acp] + NADPH + H+ (R04533, EC 1.1.1.100). Catalysed by 3-oxoacyl-[acyl-carrier protein] reductase: AB185_05640, AB185_11890, AB185_13040, AB185_20925, fabG (AB185_24835), AB185_25685.
(3) (3R)-3-Hydroxybutanoyl-[acyl-carrier protein] <=> But-2-enoyl-[acyl-carrier protein]. (3R)-3-Hydroxybutanoyl-[acyl-carrier protein] <=> But-2-enoyl-[acyl-carrier protein] + H2O (R04428, EC 4.2.1.59). Catalysed by 3-hydroxyacyl-[acyl-carrier protein] dehydratase / trans-2-decenoyl-[acyl-carrier protein] isomerase: AB185_25925; 3-hydroxyacyl-[acyl-carrier-protein] dehydratase: AB185_30945.
(4) But-2-enoyl-[acyl-carrier protein] <=> Butyryl-[acp]. Butyryl-[acp] + NAD+ <=> But-2-enoyl-[acyl-carrier protein] + NADH + H+ (R04429, EC 1.3.1.9). Catalysed by enoyl-[acyl-carrier protein] reductase I: AB185_23720; enoyl-[acyl-carrier protein] reductase II: AB185_23105. Alternatively: Butyryl-[acp] + NADP+ <=> But-2-enoyl-[acyl-carrier protein] + NADPH + H+ (R04430, EC 1.3.1.10). Catalysed by enoyl-[acyl-carrier protein] reductase I: AB185_23720.
(5) Butyryl-[acp] + Malonyl-[acyl-carrier protein] <=> 3-Oxohexanoyl-[acp]. Butyryl-[acp] + Malonyl-[acyl-carrier protein] <=> 3-Oxohexanoyl-[acp] + CO2 + Acyl-carrier protein (R04952, EC 2.3.1.179, 2.3.1.41). Catalysed by 3-oxoacyl-[acyl-carrier-protein] synthase I: AB185_15510; 3-oxoacyl-[acyl-carrier-protein] synthase II: AB185_05655, AB185_13025, AB185_24825.
(6) 3-Oxohexanoyl-[acp] <=> (3R)-3-Hydroxyhexanoyl-[acyl-carrier protein]. (3R)-3-Hydroxyhexanoyl-[acyl-carrier protein] + NADP+ <=> 3-Oxohexanoyl-[acp] + NADPH + H+ (R04953, EC 1.1.1.100). Catalysed by 3-oxoacyl-[acyl-carrier protein] reductase: AB185_05640, AB185_11890, AB185_13040, AB185_20925, fabG, AB185_25685.
(7) (3R)-3-Hydroxyhexanoyl-[acyl-carrier protein] <=> trans-Hex-2-enoyl-[acp]. (3R)-3-Hydroxyhexanoyl-[acyl-carrier protein] <=> trans-Hex-2-enoyl-[acp] + H2O (R04954, EC 4.2.1.59). Catalysed by 3-hydroxyacyl-[acyl-carrier protein] dehydratase / trans-2-decenoyl-[acyl-carrier protein] isomerase: AB185_25925; 3-hydroxyacyl-[acyl-carrier-protein] dehydratase: AB185_30945.
(8) trans-Hex-2-enoyl-[acp] <=> Hexanoyl-[acp]. Hexanoyl-[acp] + NAD+ <=> trans-Hex-2-enoyl-[acp] + NADH + H+ (R04955, EC 1.3.1.9). Catalysed by enoyl-[acyl-carrier protein] reductase I: AB185_23720; enoyl-[acyl-carrier protein] reductase II: AB185_23105. Alternatively: Hexanoyl-[acp] + NADP+ <=> trans-Hex-2-enoyl-[acp] + NADPH + H+ (R04956, EC 1.3.1.10). Catalysed by enoyl-[acyl-carrier protein] reductase I: AB185_23720.
(9) Hexanoyl-[acp] + Malonyl-[acyl-carrier protein] <=> 3-Oxooctanoyl-[acp]. Hexanoyl-[acp] + Malonyl-[acyl-carrier protein] <=> 3-Oxooctanoyl-[acp] + CO2 + Acyl-carrier protein (R04957, EC 2.3.1.179, 2.3.1.41). Catalysed by 3-oxoacyl-[acyl-carrier-protein] synthase I: AB185_15510; 3-oxoacyl-[acyl-carrier-protein] synthase II: AB185_05655, AB185_13025, AB185_24825.
(10) 3-Oxooctanoyl-[acp] <=> (3R)-3-Hydroxyoctanoyl-[acyl-carrier protein]. (3R)-3-Hydroxyoctanoyl-[acyl-carrier protein] + NADP+ <=> 3-Oxooctanoyl-[acp] + NADPH + H+ (R04536, EC 1.1.1.100). Catalysed by 3-oxoacyl-[acyl-carrier protein] reductase: AB185_05640, AB185_11890, AB185_13040, AB185_20925, fabG, AB185_25685.
(11) (3R)-3-Hydroxyoctanoyl-[acyl-carrier protein] <=> trans-Oct-2-enoyl-[acp]. (3R)-3-Hydroxyoctanoyl-[acyl-carrier protein] <=> trans-Oct-2-enoyl-[acp] + H2O (R04537, EC 4.2.1.59). Catalysed by 3-hydroxyacyl-[acyl-carrier protein] dehydratase / trans-2-decenoyl-[acyl-carrier protein] isomerase: AB185_25925; 3-hydroxyacyl-[acyl-carrier-protein] dehydratase: AB185_30945.
(12) trans-Oct-2-enoyl-[acp] <=> Octanoyl-[acp]. Octanoyl-[acp] + NAD+ <=> trans-Oct-2-enoyl-[acp] + NADH + H+ (R04958, EC 1.3.1.9). Catalysed by enoyl-[acyl-carrier protein] reductase I: AB185_23720; enoyl-[acyl-carrier protein] reductase II: AB185_23105. Alternatively: Octanoyl-[acp] + NADP+ <=> trans-Oct-2-enoyl-[acp] + NADPH + H+ (R04959, EC 1.3.1.10). Catalysed by enoyl-[acyl-carrier protein] reductase I: AB185_23720.
(13) Octanoyl-[acp] + Malonyl-[acyl-carrier protein] <=> 3-Oxodecanoyl-[acp]. Octanoyl-[acp] + Malonyl-[acyl-carrier protein] <=> 3-Oxodecanoyl-[acp] + CO2 + Acyl-carrier protein (R04960, EC 2.3.1.179, 2.3.1.41). Catalysed by 3-oxoacyl-[acyl-carrier-protein] synthase I: AB185_15510; 3-oxoacyl-[acyl-carrier-protein] synthase II: AB185_05655, AB185_13025, AB185_24825.
(14) 3-Oxodecanoyl-[acp] <=> (3R)-3-Hydroxydecanoyl-[acyl-carrier protein]. (3R)-3-Hydroxydecanoyl-[acyl-carrier protein] + NADP+ <=> 3-Oxodecanoyl-[acp] + NADPH (R04534, EC 1.1.1.100). Catalysed by 3-oxoacyl-[acyl-carrier protein] reductase: AB185_05640, AB185_11890, AB185_13040, AB185_20925, fabG, AB185_25685.
(15) (3R)-3-Hydroxydecanoyl-[acyl-carrier protein] <=> trans-Dec-2-enoyl-[acp]. (3R)-3-Hydroxydecanoyl-[acyl-carrier protein] <=> trans-Dec-2-enoyl-[acp] + H2O (R04535, EC 4.2.1.59). Catalysed by 3-hydroxyacyl-[acyl-carrier protein] dehydratase / trans-2-decenoyl-[acyl-carrier protein] isomerase: AB185_25925; 3-hydroxyacyl-[acyl-carrier-protein] dehydratase: AB185_30945.
(16) trans-Dec-2-enoyl-[acp] <=> Decanoyl-[acp]. Decanoyl-[acp] + NAD+ <=> trans-Dec-2-enoyl-[acp] + NADH + H+ (R04961, EC 1.3.1.9). Catalysed by enoyl-[acyl-carrier protein] reductase I: AB185_23720; enoyl-[acyl-carrier protein] reductase II: AB185_23105. Alternatively: Decanoyl-[acp] + NADP+ <=> trans-Dec-2-enoyl-[acp] + NADPH + H+ (R04962, EC 1.3.1.10). Catalysed by enoyl-[acyl-carrier protein] reductase I: AB185_23720.
(17) Decanoyl-[acp] + Malonyl-[acyl-carrier protein] <=> 3-Oxododecanoyl-[acp]. Decanoyl-[acp] + Malonyl-[acyl-carrier protein] <=> 3-Oxododecanoyl-[acp] + CO2 + Acyl-carrier protein (R04963, EC 2.3.1.179, 2.3.1.41). Catalysed by 3-oxoacyl-[acyl-carrier-protein] synthase I: AB185_15510; 3-oxoacyl-[acyl-carrier-protein] synthase II: AB185_05655, AB185_13025, AB185_24825.
(18) 3-Oxododecanoyl-[acp] <=> (3R)-3-Hydroxydodecanoyl-[acyl-carrier protein]. (3R)-3-Hydroxydodecanoyl-[acyl-carrier protein] + NADP+ <=> 3-Oxododecanoyl-[acp] + NADPH + H+ (R04964, EC 1.1.1.100). Catalysed by 3-oxoacyl-[acyl-carrier protein] reductase: AB185_05640, AB185_11890, AB185_13040, AB185_20925, fabG, AB185_25685.
(19) (3R)-3-Hydroxydodecanoyl-[acyl-carrier protein] <=> trans-Dodec-2-enoyl-[acp]. (3R)-3-Hydroxydodecanoyl-[acyl-carrier protein] <=> trans-Dodec-2-enoyl-[acp] + H2O (R04965, EC 4.2.1.59). Catalysed by 3-hydroxyacyl-[acyl-carrier protein] dehydratase / trans-2-decenoyl-[acyl-carrier protein] isomerase: AB185_25925; 3-hydroxyacyl-[acyl-carrier-protein] dehydratase: AB185_30945.
(20) trans-Dodec-2-enoyl-[acp] <=> Dodecanoyl-[acyl-carrier protein]. Dodecanoyl-[acyl-carrier protein] + NAD+ <=> trans-Dodec-2-enoyl-[acp] + NADH + H+ (R04724, EC 1.3.1.9). Catalysed by enoyl-[acyl-carrier protein] reductase I: AB185_23720; enoyl-[acyl-carrier protein] reductase II: AB185_23105. Alternatively: Dodecanoyl-[acyl-carrier protein] + NADP+ <=> trans-Dodec-2-enoyl-[acp] + NADPH + H+ (R04725, EC 1.3.1.10). Catalysed by enoyl-[acyl-carrier protein] reductase I: AB185_23720.
(21) Dodecanoyl-[acyl-carrier protein] + Malonyl-[acyl-carrier protein] <=> 3-Oxotetradecanoyl-[acp]. Dodecanoyl-[acyl-carrier protein] + Malonyl-[acyl-carrier protein] <=> 3-Oxotetradecanoyl-[acp] + CO2 + Acyl-carrier protein (R04726, EC 2.3.1.179, 2.3.1.41). Catalysed by 3-oxoacyl-[acyl-carrier-protein] synthase I: AB185_15510; 3-oxoacyl-[acyl-carrier-protein] synthase II: AB185_05655, AB185_13025, AB185_24825.
(22) 3-Oxotetradecanoyl-[acp] <=> (3R)-3-Hydroxytetradecanoyl-[acyl-carrier protein]. (3R)-3-Hydroxytetradecanoyl-[acyl-carrier protein] + NADP+ <=> 3-Oxotetradecanoyl-[acp] + NADPH + H+ (R04566, EC 1.1.1.100). Catalysed by 3-oxoacyl-[acyl-carrier protein] reductase: AB185_05640, AB185_11890, AB185_13040, AB185_20925, fabG, AB185_25685.
(23) (3R)-3-Hydroxytetradecanoyl-[acyl-carrier protein] <=> trans-Tetradec-2-enoyl-[acp]. (3R)-3-Hydroxytetradecanoyl-[acyl-carrier protein] <=> trans-Tetradec-2-enoyl-[acp] + H2O (R04568, EC 4.2.1.59). Catalysed by 3-hydroxyacyl-[acyl-carrier protein] dehydratase / trans-2-decenoyl-[acyl-carrier protein] isomerase: AB185_25925; 3-hydroxyacyl-[acyl-carrier-protein] dehydratase: AB185_30945.
(24) trans-Tetradec-2-enoyl-[acp] <=> Tetradecanoyl-[acp]. Tetradecanoyl-[acp] + NAD+ <=> trans-Tetradec-2-enoyl-[acp] + NADH + H+ (R04966, EC 1.3.1.9). Catalysed by enoyl-[acyl-carrier protein] reductase I: AB185_23720; enoyl-[acyl-carrier protein] reductase II: AB185_23105. Alternatively: Tetradecanoyl-[acp] + NADP+ <=> trans-Tetradec-2-enoyl-[acp] + NADPH + H+ (R04967, EC 1.3.1.10). Catalysed by enoyl-[acyl-carrier protein] reductase I: AB185_23720.
(25) Tetradecanoyl-[acp] + Malonyl-[acyl-carrier protein] <=> 3-Oxohexadecanoyl-[acp]. Tetradecanoyl-[acp] + Malonyl-[acyl-carrier protein] <=> 3-Oxohexadecanoyl-[acp] + CO2 + Acyl-carrier protein (R04968, EC 2.3.1.179, 2.3.1.41). Catalysed by 3-oxoacyl-[acyl-carrier-protein] synthase I: AB185_15510; 3-oxoacyl-[acyl-carrier-protein] synthase II: AB185_05655, AB185_13025, AB185_24825.
(26) 3-Oxohexadecanoyl-[acp] <=> (3R)-3-Hydroxypalmitoyl-[acyl-carrier protein]. (3R)-3-Hydroxypalmitoyl-[acyl-carrier protein] + NADP+ <=> 3-Oxohexadecanoyl-[acp] + NADPH + H+ (R04543, EC 1.1.1.100). Catalysed by 3-oxoacyl-[acyl-carrier protein] reductase: AB185_05640, AB185_11890, AB185_13040, AB185_20925, fabG, AB185_25685.
(27) (3R)-3-Hydroxypalmitoyl-[acyl-carrier protein] <=> trans-Hexadec-2-enoyl-[acp]. (3R)-3-Hydroxypalmitoyl-[acyl-carrier protein] <=> trans-Hexadec-2-enoyl-[acp] + H2O (R04544, EC 4.2.1.59). Catalysed by 3-hydroxyacyl-[acyl-carrier protein] dehydratase / trans-2-decenoyl-[acyl-carrier protein] isomerase: AB185_25925; 3-hydroxyacyl-[acyl-carrier-protein] dehydratase: AB185_30945.
(28) trans-Hexadec-2-enoyl-[acp] <=> Hexadecanoyl-[acp]. Hexadecanoyl-[acp] + NAD+ <=> trans-Hexadec-2-enoyl-[acp] + NADH + H+ (R04969, EC 1.3.1.9). Catalysed by enoyl-[acyl-carrier protein] reductase I: AB185_23720; enoyl-[acyl-carrier protein] reductase II: AB185_23105. Alternatively: Hexadecanoyl-[acp] + NADP+ <=> trans-Hexadec-2-enoyl-[acp] + NADPH + H+ (R04970, EC 1.3.1.10). Catalysed by enoyl-[acyl-carrier protein] reductase I: AB185_23720.

[beta-Oxidation (module M00087, complete in this genome)]
(1) Palmitoyl-CoA <=> trans-Hexadec-2-enoyl-CoA. Palmitoyl-CoA + FAD <=> trans-Hexadec-2-enoyl-CoA + FADH2 (R01279, EC 1.3.99.-). Catalysed by acyl-CoA dehydrogenase: fadE (AB185_30740).
(2) trans-Hexadec-2-enoyl-CoA <=> (S)-3-Hydroxyhexadecanoyl-CoA. (S)-3-Hydroxyhexadecanoyl-CoA <=> trans-Hexadec-2-enoyl-CoA + H2O (R04738, EC 4.2.1.17). Catalysed by enoyl-CoA hydratase: AB185_21645; 3-hydroxyacyl-CoA dehydrogenase / enoyl-CoA hydratase / 3-hydroxybutyryl-CoA epimerase: fadJ (AB185_15460); 3-hydroxyacyl-CoA dehydrogenase / enoyl-CoA hydratase / 3-hydroxybutyryl-CoA epimerase / enoyl-CoA isomerase: fadB (AB185_05910).
(3) (S)-3-Hydroxyhexadecanoyl-CoA <=> 3-Oxopalmitoyl-CoA. (S)-3-Hydroxyhexadecanoyl-CoA + NAD+ <=> 3-Oxopalmitoyl-CoA + NADH + H+ (R04737, EC 1.1.1.35). Catalysed by 3-hydroxyacyl-CoA dehydrogenase / enoyl-CoA hydratase / 3-hydroxybutyryl-CoA epimerase: fadJ; 3-hydroxyacyl-CoA dehydrogenase / enoyl-CoA hydratase / 3-hydroxybutyryl-CoA epimerase / enoyl-CoA isomerase: fadB.
(4) 3-Oxopalmitoyl-CoA <=> Tetradecanoyl-CoA + Acetyl-CoA. Tetradecanoyl-CoA + Acetyl-CoA <=> CoA + 3-Oxopalmitoyl-CoA (R03991, EC 2.3.1.16). Catalysed by acetyl-CoA acyltransferase: fadA (AB185_05915), fadI (AB185_15455).
(5) Tetradecanoyl-CoA <=> trans-Tetradec-2-enoyl-CoA. Tetradecanoyl-CoA + FAD <=> trans-Tetradec-2-enoyl-CoA + FADH2 (R03990, EC 1.3.99.-). Catalysed by acyl-CoA dehydrogenase: fadE.
(6) trans-Tetradec-2-enoyl-CoA <=> (S)-3-Hydroxytetradecanoyl-CoA. (S)-3-Hydroxytetradecanoyl-CoA <=> trans-Tetradec-2-enoyl-CoA + H2O (R04740, EC 4.2.1.17). Catalysed by enoyl-CoA hydratase: AB185_21645; 3-hydroxyacyl-CoA dehydrogenase / enoyl-CoA hydratase / 3-hydroxybutyryl-CoA epimerase: fadJ; 3-hydroxyacyl-CoA dehydrogenase / enoyl-CoA hydratase / 3-hydroxybutyryl-CoA epimerase / enoyl-CoA isomerase: fadB.
(7) (S)-3-Hydroxytetradecanoyl-CoA <=> 3-Oxotetradecanoyl-CoA. (S)-3-Hydroxytetradecanoyl-CoA + NAD+ <=> 3-Oxotetradecanoyl-CoA + NADH (R04739, EC 1.1.1.35). Catalysed by 3-hydroxyacyl-CoA dehydrogenase / enoyl-CoA hydratase / 3-hydroxybutyryl-CoA epimerase: fadJ; 3-hydroxyacyl-CoA dehydrogenase / enoyl-CoA hydratase / 3-hydroxybutyryl-CoA epimerase / enoyl-CoA isomerase: fadB.
(8) 3-Oxotetradecanoyl-CoA <=> Lauroyl-CoA + Acetyl-CoA. Lauroyl-CoA + Acetyl-CoA <=> CoA + 3-Oxotetradecanoyl-CoA (R03858, EC 2.3.1.16). Catalysed by acetyl-CoA acyltransferase: fadA, fadI.
(9) Lauroyl-CoA <=> 2-trans-Dodecenoyl-CoA. Lauroyl-CoA + FAD <=> 2-trans-Dodecenoyl-CoA + FADH2 (R03857, EC 1.3.99.-). Catalysed by acyl-CoA dehydrogenase: fadE.
(10) 2-trans-Dodecenoyl-CoA <=> (S)-3-Hydroxydodecanoyl-CoA. (S)-3-Hydroxydodecanoyl-CoA <=> 2-trans-Dodecenoyl-CoA + H2O (R04170, EC 4.2.1.17). Catalysed by enoyl-CoA hydratase: AB185_21645; 3-hydroxyacyl-CoA dehydrogenase / enoyl-CoA hydratase / 3-hydroxybutyryl-CoA epimerase: fadJ; 3-hydroxyacyl-CoA dehydrogenase / enoyl-CoA hydratase / 3-hydroxybutyryl-CoA epimerase / enoyl-CoA isomerase: fadB.
(11) (S)-3-Hydroxydodecanoyl-CoA <=> 3-Oxododecanoyl-CoA. (S)-3-Hydroxydodecanoyl-CoA + NAD+ <=> 3-Oxododecanoyl-CoA + NADH + H+ (R04741, EC 1.1.1.35). Catalysed by 3-hydroxyacyl-CoA dehydrogenase / enoyl-CoA hydratase / 3-hydroxybutyryl-CoA epimerase: fadJ; 3-hydroxyacyl-CoA dehydrogenase / enoyl-CoA hydratase / 3-hydroxybutyryl-CoA epimerase / enoyl-CoA isomerase: fadB.
(12) 3-Oxododecanoyl-CoA <=> Decanoyl-CoA + Acetyl-CoA. Decanoyl-CoA + Acetyl-CoA <=> CoA + 3-Oxododecanoyl-CoA (R04742, EC 2.3.1.16). Catalysed by acetyl-CoA acyltransferase: fadA, fadI.
(13) Decanoyl-CoA <=> trans-Dec-2-enoyl-CoA. Decanoyl-CoA + FAD <=> trans-Dec-2-enoyl-CoA + FADH2 (R04754, EC 1.3.99.-). Catalysed by acyl-CoA dehydrogenase: fadE.
(14) trans-Dec-2-enoyl-CoA <=> (S)-Hydroxydecanoyl-CoA. (S)-Hydroxydecanoyl-CoA <=> trans-Dec-2-enoyl-CoA + H2O (R04744, EC 4.2.1.17). Catalysed by enoyl-CoA hydratase: AB185_21645; 3-hydroxyacyl-CoA dehydrogenase / enoyl-CoA hydratase / 3-hydroxybutyryl-CoA epimerase: fadJ; 3-hydroxyacyl-CoA dehydrogenase / enoyl-CoA hydratase / 3-hydroxybutyryl-CoA epimerase / enoyl-CoA isomerase: fadB.
(15) (S)-Hydroxydecanoyl-CoA <=> 3-Oxodecanoyl-CoA. Reaction R04743. No gene is listed for this step.
(16) 3-Oxodecanoyl-CoA <=> Octanoyl-CoA + Acetyl-CoA. Octanoyl-CoA + Acetyl-CoA <=> CoA + 3-Oxodecanoyl-CoA (R03778, EC 2.3.1.16). Catalysed by acetyl-CoA acyltransferase: fadA, fadI.
(17) Octanoyl-CoA <=> trans-Oct-2-enoyl-CoA. Octanoyl-CoA + FAD <=> trans-Oct-2-enoyl-CoA + FADH2 (R03777, EC 1.3.99.-). Catalysed by acyl-CoA dehydrogenase: fadE.
(18) trans-Oct-2-enoyl-CoA <=> (S)-3-Hydroxyoctanoyl-CoA. (S)-3-Hydroxyoctanoyl-CoA <=> trans-Oct-2-enoyl-CoA + H2O (R04746, EC 4.2.1.17). Catalysed by enoyl-CoA hydratase: AB185_21645; 3-hydroxyacyl-CoA dehydrogenase / enoyl-CoA hydratase / 3-hydroxybutyryl-CoA epimerase: fadJ; 3-hydroxyacyl-CoA dehydrogenase / enoyl-CoA hydratase / 3-hydroxybutyryl-CoA epimerase / enoyl-CoA isomerase: fadB.
(19) (S)-3-Hydroxyoctanoyl-CoA <=> 3-Oxooctanoyl-CoA. (S)-3-Hydroxyoctanoyl-CoA + NAD+ <=> 3-Oxooctanoyl-CoA + NADH + H+ (R04745, EC 1.1.1.35). Catalysed by 3-hydroxyacyl-CoA dehydrogenase / enoyl-CoA hydratase / 3-hydroxybutyryl-CoA epimerase: fadJ; 3-hydroxyacyl-CoA dehydrogenase / enoyl-CoA hydratase / 3-hydroxybutyryl-CoA epimerase / enoyl-CoA isomerase: fadB.
(20) 3-Oxooctanoyl-CoA <=> Hexanoyl-CoA + Acetyl-CoA. Hexanoyl-CoA + Acetyl-CoA <=> CoA + 3-Oxooctanoyl-CoA (R04747, EC 2.3.1.16). Catalysed by acetyl-CoA acyltransferase: fadA, fadI.
(21) Hexanoyl-CoA <=> trans-Hex-2-enoyl-CoA. Hexanoyl-CoA + FAD <=> trans-Hex-2-enoyl-CoA + FADH2 (R04751, EC 1.3.99.-). Catalysed by acyl-CoA dehydrogenase: fadE.
(22) trans-Hex-2-enoyl-CoA <=> (S)-Hydroxyhexanoyl-CoA. (S)-Hydroxyhexanoyl-CoA <=> trans-Hex-2-enoyl-CoA + H2O (R04749, EC 4.2.1.17). Catalysed by enoyl-CoA hydratase: AB185_21645; 3-hydroxyacyl-CoA dehydrogenase / enoyl-CoA hydratase / 3-hydroxybutyryl-CoA epimerase: fadJ; 3-hydroxyacyl-CoA dehydrogenase / enoyl-CoA hydratase / 3-hydroxybutyryl-CoA epimerase / enoyl-CoA isomerase: fadB.
(23) (S)-Hydroxyhexanoyl-CoA <=> 3-Oxohexanoyl-CoA. (S)-Hydroxyhexanoyl-CoA + NAD+ <=> 3-Oxohexanoyl-CoA + NADH + H+ (R04748, EC 1.1.1.35). Catalysed by 3-hydroxyacyl-CoA dehydrogenase / enoyl-CoA hydratase / 3-hydroxybutyryl-CoA epimerase: fadJ; 3-hydroxyacyl-CoA dehydrogenase / enoyl-CoA hydratase / 3-hydroxybutyryl-CoA epimerase / enoyl-CoA isomerase: fadB.
(24) 3-Oxohexanoyl-CoA <=> Butanoyl-CoA + Acetyl-CoA. Acetyl-CoA + Butanoyl-CoA <=> CoA + 3-Oxohexanoyl-CoA (R01177, EC 2.3.1.16, 2.3.1.9). Catalysed by acetyl-CoA C-acetyltransferase: AB185_11885, AB185_12150; acetyl-CoA acyltransferase: fadA, fadI.
(25) Butanoyl-CoA <=> Crotonoyl-CoA. Butanoyl-CoA + FAD <=> FADH2 + Crotonoyl-CoA (R01175, EC 1.3.99.-). Catalysed by acyl-CoA dehydrogenase: fadE.
(26) Crotonoyl-CoA <=> (S)-3-Hydroxybutanoyl-CoA. (S)-3-Hydroxybutanoyl-CoA <=> Crotonoyl-CoA + H2O (R03026, EC 4.2.1.17). Catalysed by enoyl-CoA hydratase: AB185_21645; 3-hydroxyacyl-CoA dehydrogenase / enoyl-CoA hydratase / 3-hydroxybutyryl-CoA epimerase: fadJ; 3-hydroxyacyl-CoA dehydrogenase / enoyl-CoA hydratase / 3-hydroxybutyryl-CoA epimerase / enoyl-CoA isomerase: fadB.
(27) (S)-3-Hydroxybutanoyl-CoA <=> Acetoacetyl-CoA. (S)-3-Hydroxybutanoyl-CoA + NAD+ <=> Acetoacetyl-CoA + NADH + H+ (R01975, EC 1.1.1.35). Catalysed by 3-hydroxyacyl-CoA dehydrogenase / enoyl-CoA hydratase / 3-hydroxybutyryl-CoA epimerase: fadJ; 3-hydroxyacyl-CoA dehydrogenase / enoyl-CoA hydratase / 3-hydroxybutyryl-CoA epimerase / enoyl-CoA isomerase: fadB.
(28) Acetoacetyl-CoA <=> Acetyl-CoA. 2 Acetyl-CoA <=> CoA + Acetoacetyl-CoA (R00238, EC 2.3.1.16, 2.3.1.9). Catalysed by acetyl-CoA C-acetyltransferase: AB185_11885, AB185_12150; acetyl-CoA acyltransferase: fadA, fadI.

[Tetrahydrofolate biosynthesis, GTP => THF (module M00126, complete in this genome)]
(1) GTP <=> Formamidopyrimidine nucleoside triphosphate. GTP + H2O <=> Formamidopyrimidine nucleoside triphosphate (R00428, EC 3.5.4.16). Catalysed by GTP cyclohydrolase IA: folE (AB185_16235).
(2) Formamidopyrimidine nucleoside triphosphate <=> 2,5-Diaminopyrimidine nucleoside triphosphate. Formamidopyrimidine nucleoside triphosphate + H2O <=> 2,5-Diaminopyrimidine nucleoside triphosphate + Formate (R05046, EC 3.5.4.16). Catalysed by GTP cyclohydrolase IA: folE.
(3) 2,5-Diaminopyrimidine nucleoside triphosphate <=> 2,5-Diamino-6-(5'-triphosphoryl-3',4'-trihydroxy-2'-oxopentyl)-amino-4-oxopyrimidine (R05048, EC 3.5.4.16). Catalysed by GTP cyclohydrolase IA: folE.
(4) 2,5-Diamino-6-(5'-triphosphoryl-3',4'-trihydroxy-2'-oxopentyl)-amino-4-oxopyrimidine <=> 7,8-Dihydroneopterin 3'-triphosphate. 7,8-Dihydroneopterin 3'-triphosphate + H2O <=> 2,5-Diamino-6-(5'-triphosphoryl-3',4'-trihydroxy-2'-oxopentyl)-amino-4-oxopyrimidine (R04639, EC 3.5.4.16). Catalysed by GTP cyclohydrolase IA: folE.
(5) 7,8-Dihydroneopterin 3'-triphosphate <=> Dihydroneopterin phosphate. 7,8-Dihydroneopterin 3'-triphosphate + H2O <=> Dihydroneopterin phosphate + Diphosphate (R04638, EC 3.6.1.67). Catalysed by dihydroneopterin triphosphate diphosphatase: nudB (AB185_17925).
(6) Dihydroneopterin phosphate <=> 7,8-Dihydroneopterin. Reaction R04621. No gene is listed for this step.
Alternative to steps 5-6: 7,8-Dihydroneopterin 3'-triphosphate <=> 7,8-Dihydroneopterin. 7,8-Dihydroneopterin 3'-triphosphate + 3 H2O <=> 7,8-Dihydroneopterin + 3 Orthophosphate (R04620, EC 3.1.3.1). Catalysed by alkaline phosphatase: AB185_29890.
(7) 7,8-Dihydroneopterin <=> 6-(Hydroxymethyl)-7,8-dihydropterin. 7,8-Dihydroneopterin <=> Glycolaldehyde + 6-(Hydroxymethyl)-7,8-dihydropterin (R03504, EC 4.1.2.25). Catalysed by 7,8-dihydroneopterin aldolase/epimerase/oxygenase: folB (AB185_10715).
(8) 6-(Hydroxymethyl)-7,8-dihydropterin <=> 6-Hydroxymethyl-7,8-dihydropterin diphosphate. ATP + 6-(Hydroxymethyl)-7,8-dihydropterin <=> AMP + 6-Hydroxymethyl-7,8-dihydropterin diphosphate (R03503, EC 2.7.6.3). Catalysed by 2-amino-4-hydroxy-6-hydroxymethyldihydropteridine diphosphokinase: AB185_31220.
(9) From the product of step 7: 6-(Hydroxymethyl)-7,8-dihydropterin <=> Dihydropteroate. 6-(Hydroxymethyl)-7,8-dihydropterin + 4-Aminobenzoate <=> Dihydropteroate + H2O (R03066, EC 2.5.1.15). Catalysed by dihydropteroate synthase: folP (AB185_10095); dihydropteroate synthase type 1: AB185_00185, AB185_01240, AB185_02730, AB185_03270.
(10) From the product of step 8: 6-Hydroxymethyl-7,8-dihydropterin diphosphate <=> Dihydropteroate. 6-Hydroxymethyl-7,8-dihydropterin diphosphate + 4-Aminobenzoate <=> Diphosphate + Dihydropteroate (R03067, EC 2.5.1.15). Catalysed by dihydropteroate synthase: folP; dihydropteroate synthase type 1: AB185_00185, AB185_01240, AB185_02730, AB185_03270.
(11) Dihydropteroate <=> Dihydrofolate. ATP + Dihydropteroate + L-Glutamate <=> ADP + Orthophosphate + Dihydrofolate (R02237, EC 6.3.2.12, 6.3.2.17). Catalysed by dihydrofolate synthase / folylpolyglutamate synthase: AB185_15550.
(12) Dihydrofolate <=> Tetrahydrofolate. Tetrahydrofolate + NAD+ <=> Dihydrofolate + NADH + H+ (R00936, EC 1.5.1.3). Catalysed by dihydrofolate reductase: folA (AB185_31765); dihydromonapterin reductase / dihydrofolate reductase: AB185_20015; dihydrofolate reductase (trimethoprim resistance protein): AB185_00165. Alternatively: Tetrahydrofolate + NADP+ <=> Dihydrofolate + NADPH + H+ (R00939, EC 1.5.1.3). Catalysed by dihydrofolate reductase: folA; dihydromonapterin reductase / dihydrofolate reductase: AB185_20015; dihydrofolate reductase (trimethoprim resistance protein): AB185_00165.

[Citrate cycle (TCA cycle, Krebs cycle) (module M00009, complete in this genome)]
(1) Acetyl-CoA + Oxaloacetate <=> Citrate. Citrate + CoA <=> Acetyl-CoA + H2O + Oxaloacetate (R00351, EC 2.3.3.1). Catalysed by citrate synthase: gltA (AB185_16695), gltA (AB185_27580).
(2) Citrate <=> Isocitrate. Citrate <=> cis-Aconitate + H2O (R01325, EC 4.2.1.3). Catalysed by aconitate hydratase: AB185_23785; aconitate hydratase 2 / 2-methylisocitrate dehydratase: AB185_25560, AB185_31365. Then: Isocitrate <=> cis-Aconitate + H2O (R01900, EC 4.2.1.3). Catalysed by aconitate hydratase: AB185_23785; aconitate hydratase 2 / 2-methylisocitrate dehydratase: AB185_25560, AB185_31365. Alternatively: Citrate <=> Isocitrate (R01324, EC 4.2.1.3). Catalysed by aconitate hydratase: AB185_23785; aconitate hydratase 2 / 2-methylisocitrate dehydratase: AB185_25560, AB185_31365.
(3) Isocitrate <=> 2-Oxoglutarate. Isocitrate + NADP+ <=> Oxalosuccinate + NADPH + H+ (R01899, EC 1.1.1.42). Catalysed by isocitrate dehydrogenase: AB185_24580. Then: Oxalosuccinate <=> 2-Oxoglutarate + CO2 (R00268, EC 1.1.1.42). Catalysed by isocitrate dehydrogenase: AB185_24580. Alternatively: Isocitrate + NADP+ <=> 2-Oxoglutarate + CO2 + NADPH + H+ (R00267, EC 1.1.1.42). Catalysed by isocitrate dehydrogenase: AB185_24580.
(4) 2-Oxoglutarate + Enzyme N6-(lipoyl)lysine => [Dihydrolipoyllysine-residue succinyltransferase] S-succinyldihydrolipoyllysine. 2-Oxoglutarate + Thiamin diphosphate <=> 3-Carboxy-1-hydroxypropyl-ThPP + CO2 (R00621, EC 1.2.4.2). Catalysed by 2-oxoglutarate dehydrogenase E1 component: AB185_27555. Then: 3-Carboxy-1-hydroxypropyl-ThPP + Enzyme N6-(lipoyl)lysine <=> [Dihydrolipoyllysine-residue succinyltransferase] S-succinyldihydrolipoyllysine + Thiamin diphosphate (R03316, EC 1.2.4.2). Catalysed by 2-oxoglutarate dehydrogenase E1 component: AB185_27555. Alternatively: 2-Oxoglutarate + Enzyme N6-(lipoyl)lysine <=> [Dihydrolipoyllysine-residue succinyltransferase] S-succinyldihydrolipoyllysine + CO2 (R01700, EC 1.2.4.2). Catalysed by 2-oxoglutarate dehydrogenase E1 component: AB185_27555.
(5) [Dihydrolipoyllysine-residue succinyltransferase] S-succinyldihydrolipoyllysine => Succinyl-CoA + Enzyme N6-(dihydrolipoyl)lysine. Succinyl-CoA + Enzyme N6-(dihydrolipoyl)lysine <=> CoA + [Dihydrolipoyllysine-residue succinyltransferase] S-succinyldihydrolipoyllysine (R02570, EC 2.3.1.61). Catalysed by 2-oxoglutarate dehydrogenase E2 component (dihydrolipoamide succinyltransferase): AB185_27550.
(6) Enzyme N6-(dihydrolipoyl)lysine <=> Enzyme N6-(lipoyl)lysine. Enzyme N6-(dihydrolipoyl)lysine + NAD+ <=> Enzyme N6-(lipoyl)lysine + NADH + H+ (R07618, EC 1.8.1.4). Catalysed by dihydrolipoyl dehydrogenase: AB185_22655, AB185_31385.
(7) Succinyl-CoA <=> Succinate. ATP + Succinate + CoA <=> ADP + Orthophosphate + Succinyl-CoA (R00405, EC 6.2.1.5). Catalysed by succinyl-CoA synthetase alpha subunit: AB185_27540; succinyl-CoA synthetase beta subunit: sucC (AB185_27545).
(8) Succinate <=> Fumarate. Quinone + Succinate <=> Hydroquinone + Fumarate (R02164, EC 1.3.5.1). Catalysed by succinate dehydrogenase flavoprotein subunit: sdhA (AB185_27565); succinate dehydrogenase iron-sulfur subunit: sdhB (AB185_27560); succinate dehydrogenase cytochrome b subunit: sdhC (AB185_27575); succinate dehydrogenase membrane anchor subunit: sdhD (AB185_27570); succinate dehydrogenase flavoprotein subunit: AB185_33810; succinate dehydrogenase iron-sulfur subunit: AB185_33815; succinate dehydrogenase subunit C: AB185_33820; succinate dehydrogenase subunit D: AB185_33825.
(9) Fumarate <=> (S)-Malate. (S)-Malate <=> Fumarate + H2O (R01082, EC 4.2.1.2). Catalysed by fumarate hydratase D: AB185_19125; fumarate hydratase, class I: AB185_19965, AB185_20120, AB185_27520; fumarate hydratase, class II: fumC (AB185_19970).
(10) (S)-Malate <=> Oxaloacetate. (S)-Malate + NAD+ <=> Oxaloacetate + NADH + H+ (R00342, EC 1.1.1.37). Catalysed by malate dehydrogenase: AB185_09780. Alternatively: (S)-Malate + Quinone <=> Oxaloacetate + Hydroquinone (R00361, EC 1.1.5.4). Catalysed by malate dehydrogenase (quinone): AB185_16035, AB185_20165.

[De novo purine biosynthesis, PRPP + glutamine => IMP (module M00048, complete in this genome)]
(1) 5-Phospho-alpha-D-ribose 1-diphosphate + L-Glutamine <=> 5-Phosphoribosylamine. 5-Phosphoribosylamine + Diphosphate + L-Glutamate <=> L-Glutamine + 5-Phospho-alpha-D-ribose 1-diphosphate + H2O (R01072, EC 2.4.2.14). Catalysed by amidophosphoribosyltransferase: AB185_15565.
(2) 5-Phosphoribosylamine <=> 5'-Phosphoribosylglycinamide. ATP + 5-Phosphoribosylamine + Glycine <=> ADP + Orthophosphate + 5'-Phosphoribosylglycinamide (R04144, EC 6.3.4.13). Catalysed by phosphoribosylamine---glycine ligase: AB185_05590.
(3) 5'-Phosphoribosylglycinamide <=> 5'-Phosphoribosyl-N-formylglycinamide. 10-Formyltetrahydrofolate + 5'-Phosphoribosylglycinamide <=> Tetrahydrofolate + 5'-Phosphoribosyl-N-formylglycinamide (R04325, EC 2.1.2.2). Catalysed by phosphoribosylglycinamide formyltransferase 1: purN (AB185_14930). Alternatively: Formate + ATP + 5'-Phosphoribosylglycinamide <=> ADP + Orthophosphate + 5'-Phosphoribosyl-N-formylglycinamide (R06974, EC 6.3.1.21). Catalysed by phosphoribosylglycinamide formyltransferase 2: AB185_18000.
(4) 5'-Phosphoribosyl-N-formylglycinamide <=> 2-(Formamido)-N1-(5'-phosphoribosyl)acetamidine. ATP + 5'-Phosphoribosyl-N-formylglycinamide + L-Glutamine + H2O <=> ADP + Orthophosphate + 2-(Formamido)-N1-(5'-phosphoribosyl)acetamidine + L-Glutamate (R04463, EC 6.3.5.3). Catalysed by phosphoribosylformylglycinamidine synthase: AB185_14505.
(5) 2-(Formamido)-N1-(5'-phosphoribosyl)acetamidine <=> Aminoimidazole ribotide. ATP + 2-(Formamido)-N1-(5'-phosphoribosyl)acetamidine <=> ADP + Orthophosphate + Aminoimidazole ribotide (R04208, EC 6.3.3.1). Catalysed by phosphoribosylformylglycinamidine cyclo-ligase: AB185_14935.
(6) Aminoimidazole ribotide <=> 5-Carboxyamino-1-(5-phospho-D-ribosyl)imidazole. ATP + Aminoimidazole ribotide + HCO3- <=> ADP + Orthophosphate + 5-Carboxyamino-1-(5-phospho-D-ribosyl)imidazole (R07404, EC 6.3.4.18). Catalysed by 5-(carboxyamino)imidazole ribonucleotide synthase: AB185_29025.
(7) 5-Carboxyamino-1-(5-phospho-D-ribosyl)imidazole <=> 1-(5-Phospho-D-ribosyl)-5-amino-4-imidazolecarboxylate (R07405, EC 5.4.99.18). Catalysed by 5-(carboxyamino)imidazole ribonucleotide mutase: purE (AB185_29020).
